One subsystem of AGORA2 Lactobacillus gasseri SV 16A US, a genome-scale metabolic model of Lactobacillus gasseri SV 16A US, version 2.01: 17 reactions and 16 genes.
Reactions are grouped by the subsystem they have in other AGORA2 strains.

reaction | equation | compartment | EC | gene rule | PMID
2-Aryl-2-methylmalonate carboxy-lyase | 2-Aryl-2-methylmalonate + H+ <=> 2-Arylpropionate + CO2 | cytoplasm | - | HMPREF5175_RS06535 or WP_003650515.1 | -
2-carboxybenzaldehyde dehydrogenase | H2O + NAD+ + o-Formylbenzoic acid <=> 2 H+ + NADH + Phthalate | cytoplasm | - | WP_003647227.1 or HMPREF5175_RS02605 | -
Cyromazine hydrolase | Cyclopropylmelamine + H2O + H+ <=> N-Cyclopropylammeline + Ammonium | cytoplasm | - | HMPREF5175_RS06765 or WP_003647417.1 | -
N-Cyclopropylammeline Hydrolase | N-Cyclopropylammeline + H2O + H+ <=> N-Cyclopropylammelide + Ammonium | cytoplasm | - | WP_003647417.1 or HMPREF5175_RS06765 | -
N-Cyclopropylammelide Hydrolase | N-Cyclopropylammelide + H2O + H+ <=> Cyanuric acid + Cyclopropylamine | cytoplasm | - | HMPREF5175_RS06765 or WP_003647417.1 | -
Dichloromethane chloride-lyase (chloride-hydrolysing) | Dichloromethane + H2O <=> 2 Hydrochloric Acid + formaldehyde | cytoplasm | - | WP_003646967.1 | -
formaldehyde:NAD+ oxidoreductase (mycothiol-formylating) | formaldehyde + Mycothiol + NAD+ <=> H+ + NADH + S-Formylmycothiol | cytoplasm | - | HMPREF5175_RS02605 or WP_003647227.1 | -
5-deoxy-5-fluorocytidine aminohydrolase | 5-Deoxy-5-fluorocytidine + H2O + H+ <=> 5-Deoxy-5-fluorouridine + Ammonium | cytoplasm | - | HMPREF5175_RS00960 | -
2-hydroxybiphenyl-2-sulfinate sulfohydrolase | H2O + 2-(2-Hydroxyphenyl)benzenesulfinate <=> 2-Hydroxybiphenyl + H+ + Sulfite | cytoplasm | - | HMPREF5175_RS06705 | -
4-Hydroxymethylsalicylaldehyde: NAD+ Oxidoreductase | 2-Hydroxy-4-hydroxymethyl-benzaldehyde + H2O + NAD+ <=> 4-Hydroxymethylsalicylate + 2 H+ + NADH | cytoplasm | - | WP_003647227.1 or HMPREF5175_RS02605 | -
1-Hydroxy-2-naphthaldehyde: NAD+ Oxidoreductase | 1-Hydroxy-2-naphthaldehyde + H2O + NAD+ <=> 1-Hydroxy-2-naphthoate + 2 H+ + NADH | cytoplasm | - | WP_003647227.1 or HMPREF5175_RS02605 | -
ATP:5-methyldeoxycytidine-5-phosphate phosphotransferase | ATP + Deoxy-5-methylcytidylate <=> 5-Methyldeoxycytidine diphosphate + ADP | cytoplasm | - | WP_003647488.1 | -
3-Methylsalicylaldehyde: NAD+ Oxidoreductase | H2O + 2-Hydroxy-3-methylbenzaldehyde + NAD+ <=> 3-Methylsalicylate + 2 H+ + NADH | cytoplasm | - | WP_003647227.1 or HMPREF5175_RS02605 | -
1-Naphthaldehyde: NAD+ Oxidoreductase | 1-Naphthaldehyde + H2O + NAD+ <=> alpha-Naphthoic acid + 2 H+ + NADH | cytoplasm | - | WP_003647227.1 or HMPREF5175_RS02605 | -
2-Naphthaldehyde: NAD+ Oxidoreductase | 2-Naphthaldehyde + H2O + NAD+ <=> beta-Naphthoic acid + 2 H+ + NADH | cytoplasm | - | WP_003647227.1 or HMPREF5175_RS02605 | -
ATP:streptomycin 6-phosphotransferase | ATP + Streptomycin <=> ADP + Streptomycin 6-phosphate | cytoplasm | - | HMPREF5175_RS08000 or HMPREF5175_RS08005 or WP_003648166.1 or WP_003648165.1 | -
ATP:viomycin O-phosphotransferase | ATP + Viomycin <=> ADP + H+ + O-Phosphoviomycin | cytoplasm | - | WP_003647463.1 or WP_003646854.1 | -

Genes: HMPREF5175_RS06535, WP_003650515.1, WP_003647227.1, HMPREF5175_RS02605, HMPREF5175_RS06765, WP_003647417.1, WP_003646967.1, HMPREF5175_RS00960, HMPREF5175_RS06705, WP_003647488.1, HMPREF5175_RS08000, HMPREF5175_RS08005, WP_003648166.1, WP_003648165.1, WP_003647463.1, WP_003646854.1

Subsystem: Xenobiotics metabolism